One subsystem of Path2Models BMID000000141501, a genome-scale metabolic model of Staphylococcus aureus (strain Mu50 / ATCC 700699): 15 reactions and 15 genes.
The model assigns no subsystems; reactions are grouped by the KEGG pathway of their KEGG reaction, so a group may be only a fragment of its pathway. Arrows are two-way because the pipeline did not curate directions.

reaction | equation | compartment | EC | gene rule | PMID
D-fructose-1,6-bisphosphate D-glyceraldehyde-3-phosphate-lyase (glycerone-phosphate-forming) | D-fructofuranose 1,6-bisphosphate(4-) <=> D-glyceraldehyde 3-phosphate + glycerone phosphate | intracellular | 4.1.2.13 | SAV2125 or SAV2606 | -
D-glyceraldehyde-3-phosphate:NAD+ oxidoreductase (phosphorylating) | H(+) + NADH(2-) + 3-phosphonato-D-glyceroyl phosphate(4-) <=> D-glyceraldehyde 3-phosphate + NAD(+) + phosphate | intracellular | 1.2.1.12, 1.2.1.13, 1.2.1.59 | SAV0772 or SAV1687 | -
D-glyceraldehyde-3-phosphate aldose-ketose-isomerase | glycerone phosphate <=> D-glyceraldehyde 3-phosphate | intracellular | 5.3.1.1 | SAV0774 | -
Sedoheptulose-7-phosphate:D-glyceraldehyde-3-phosphate glycolaldehyde transferase | sedoheptulose 7-phosphate(2-) + D-glyceraldehyde 3-phosphate <=> D-xylulose 5-phosphate(2-) + D-ribose 5-phosphate | intracellular | 2.2.1.1 | SAV1342 | -
D-ribose-5-phosphate aldose-ketose-isomerase | D-ribulose 5-phosphate(2-) <=> D-ribose 5-phosphate | intracellular | 5.3.1.20, 5.3.1.6 | SAV2336 | -
D-Ribulose-5-phosphate 3-epimerase | D-xylulose 5-phosphate(2-) <=> D-ribulose 5-phosphate(2-) | intracellular | 5.1.3.1 | SAV1222 | -
D-Fructose 6-phosphate:D-glyceraldehyde-3-phosphate glycolaldehyde transferase | D-xylulose 5-phosphate(2-) + D-erythrose 4-phosphate(2-) <=> D-glyceraldehyde 3-phosphate + beta-D-fructofuranose 6-phosphate(2-) | intracellular | 2.2.1.1 | SAV1342 | -
D-glyceraldehyde-3-phosphate:NADP+ oxidoreductase (phosphorylating) | H(+) + 3-phosphonato-D-glyceroyl phosphate(4-) + NADPH <=> NADP(+) + D-glyceraldehyde 3-phosphate + phosphate | intracellular | 1.2.1.13, 1.2.1.59 | SAV0772 or SAV1687 | -
D-Fructose-1,6-bisphosphate 1-phosphohydrolase | H2O + D-fructofuranose 1,6-bisphosphate(4-) <=> beta-D-fructofuranose 6-phosphate(2-) + phosphate | intracellular | 3.1.3.11 | SAV2516 or SAV1698 | -
(S)-malate:NAD+ oxidoreductase (decarboxylating) | NAD(+) + (S)-malate <=> NADH(2-) + CO(2) + pyruvate | intracellular | 1.1.1.38, 1.1.1.39, 1.1.1.40, 4.1.1.3 | SAV1702 | -
ATP:oxaloacetate carboxy-lyase (transphosphorylating;phosphoenolpyruvate-forming) | CO(2) + ADP + phosphoenolpyruvate <=> ATP + oxaloacetate | intracellular | 4.1.1.49 | SAV1791 | -
phosphate:oxaloacetate carboxy-lyase (adding phosphate;phosphoenolpyruvate-forming) | H(+) + oxaloacetate + phosphate <=> CO(2) + H2O + phosphoenolpyruvate | intracellular | 4.1.1.31 | SAV1791 | -
L-Alanine:2-oxoglutarate aminotransferase | pyruvate + L-glutamate <=> 2-oxoglutarate + L-alanine zwitterion | intracellular | 2.6.1.2 | SAV1439 or SAV1709 | -
Sedoheptulose 1,7-bisphosphate D-glyceraldehyde-3-phosphate-lyase | D-erythrose 4-phosphate(2-) + glycerone phosphate <=> sedoheptulose 1,7-bisphosphate(4-) | intracellular | 4.1.2.-, 4.1.2.13 | SAV2125 or SAV2606 | -
ATP:3-phospho-D-glycerate 1-phosphotransferase | 3-phosphonato-D-glyceroyl phosphate(4-) + ADP <=> 3-phospho-D-glycerate + ATP | intracellular | 2.7.2.3 | SAV0773 | -

Genes: SAV2125, SAV2606, SAV0772, SAV1687, SAV0774, SAV2516, SAV1698, SAV0773, SAV1791, SAV1342, SAV2336, SAV1222, SAV1702, SAV1439, SAV1709

Subsystem: Carbon fixation in photosynthetic organisms